Pathway: Degradation of aromatic compounds - Lactococcus formosensis
KEGG pathway lfo01220
Organism: Lactococcus formosensis (Prokaryotes > Bacteria > Bacilli > Lactococcus)
The steps and any description are KEGG's general ones. This genome's genes are matched to them by orthology.
Only part of this genome's gene assignments is listed here.
Class: Pathway map

Microorganisms are known to be capable of degrading diverse chemical substances including man-made chemicals in the environment that are mostly aromatic compounds. This diagram illustrates combination patterns of reaction modules for biodegradation of aromatic compounds, consisting of three main types of ring dihydroxylation modules, followed by meta- or ortho-cleavage modules, together with an optional preprocessing module for converting methyl group to carboxyl group on the aromatic ring.

Reactions:
  Catechol => 2-Hydroxymuconate semialdehyde. Catechol + Oxygen <=> 2-Hydroxymuconate semialdehyde (R00816, EC 1.13.11.2). Catalysed by catechol 2,3-dioxygenase: LMK00_08600.
  2-Hydroxymuconate <=> gamma-Oxalocrotonate (R03966, EC 5.3.2.6). Catalysed by 4-oxalocrotonate tautomerase: LMK00_09185.
  Acetaldehyde => Acetyl-CoA. Acetaldehyde + CoA + NAD+ <=> Acetyl-CoA + NADH + H+ (R00228, EC 1.2.1.10). Catalysed by acetaldehyde dehydrogenase / alcohol dehydrogenase: adhE (LMK00_10855).
  4-Methylcatechol => 2-Hydroxy-5-methyl-cis,cis-muconic semialdehyde. 4-Methylcatechol + Oxygen <=> 2-Hydroxy-5-methyl-cis,cis-muconic semialdehyde (R05295, EC 1.13.11.2). Catalysed by catechol 2,3-dioxygenase: LMK00_08600.
  2-Hydroxy-5-methyl-cis,cis-muconate <=> 2-Oxo-5-methyl-cis-muconate (R05389, EC 5.3.2.6). Catalysed by 4-oxalocrotonate tautomerase: LMK00_09185.
  2,3-Dihydroxytoluene => 2-Hydroxy-6-keto-2,4-heptadienoate. 2,3-Dihydroxytoluene + Oxygen <=> 2-Hydroxy-6-keto-2,4-heptadienoate (R04089, EC 1.13.11.2). Catalysed by catechol 2,3-dioxygenase: LMK00_08600.
  3-Vinylcatechol => 2-Hydroxy-6-oxoocta-2,4,7-trienoate. 3-Vinylcatechol + Oxygen <=> 2-Hydroxy-6-oxoocta-2,4,7-trienoate (R05404, EC 1.13.11.2). Catalysed by catechol 2,3-dioxygenase: LMK00_08600.
  1-Hydroxymethylnaphthalene => 1-Naphthaldehyde. 1-Hydroxymethylnaphthalene + NAD+ <=> 1-Naphthaldehyde + NADH + H+ (R06917, EC 1.1.1.1). Catalysed by acetaldehyde dehydrogenase / alcohol dehydrogenase: adhE.
  (2-Naphthyl)methanol => 2-Naphthaldehyde. (2-Naphthyl)methanol + NAD+ <=> 2-Naphthaldehyde + NADH + H+ (R06927, EC 1.1.1.1). Catalysed by acetaldehyde dehydrogenase / alcohol dehydrogenase: adhE.
